A KEGG organism pathway
Organism: Plasmodium chabaudi (Eukaryotes > Protists > Alveolates > Apicomplexans)
Genes are placed on KEGG's reference pathway by orthology. The organism may not use every step.
Only part of this genome's gene assignments is listed here.

[Reaction sequence 1]
1) Acetyl-[acyl-carrier protein] + Malonyl-[acyl-carrier protein] => Acetoacetyl-[acp]. Acetyl-[acyl-carrier protein] + Malonyl-[acyl-carrier protein] <=> Acetoacetyl-[acp] + CO2 + Acyl-carrier protein (R04355, EC 2.3.1.179). Catalysed by 3-oxoacyl-[acyl-carrier-protein] synthase II: PCHAS_1124600.
2) Acetoacetyl-[acp] => (3R)-3-Hydroxybutanoyl-[acyl-carrier protein]. (3R)-3-Hydroxybutanoyl-[acyl-carrier protein] + NADP+ <=> Acetoacetyl-[acp] + NADPH + H+ (R04533, EC 1.1.1.100). Catalysed by 3-oxoacyl-[acyl-carrier protein] reductase: PCHAS_0824100.
3) (3R)-3-Hydroxybutanoyl-[acyl-carrier protein] => But-2-enoyl-[acyl-carrier protein]. (3R)-3-Hydroxybutanoyl-[acyl-carrier protein] <=> But-2-enoyl-[acyl-carrier protein] + H2O (R04428, EC 4.2.1.59). Catalysed by 3-hydroxyacyl-[acyl-carrier-protein] dehydratase: PCHAS_1342800.
4) But-2-enoyl-[acyl-carrier protein] => Butyryl-[acp]. Butyryl-[acp] + NAD+ <=> But-2-enoyl-[acyl-carrier protein] + NADH + H+ (R04429, EC 1.3.1.9). Catalysed by enoyl-[acyl-carrier protein] reductase I: PCHAS_1230500. Alternatively: Butyryl-[acp] + NADP+ <=> But-2-enoyl-[acyl-carrier protein] + NADPH + H+ (R04430, EC 1.3.1.10). Catalysed by enoyl-[acyl-carrier protein] reductase I: PCHAS_1230500.
5) Butyryl-[acp] + Malonyl-[acyl-carrier protein] => 3-Oxohexanoyl-[acp]. Butyryl-[acp] + Malonyl-[acyl-carrier protein] <=> 3-Oxohexanoyl-[acp] + CO2 + Acyl-carrier protein (R04952, EC 2.3.1.179). Catalysed by 3-oxoacyl-[acyl-carrier-protein] synthase II: PCHAS_1124600.
6) 3-Oxohexanoyl-[acp] => (3R)-3-Hydroxyhexanoyl-[acyl-carrier protein]. (3R)-3-Hydroxyhexanoyl-[acyl-carrier protein] + NADP+ <=> 3-Oxohexanoyl-[acp] + NADPH + H+ (R04953, EC 1.1.1.100). Catalysed by 3-oxoacyl-[acyl-carrier protein] reductase: PCHAS_0824100.
7) (3R)-3-Hydroxyhexanoyl-[acyl-carrier protein] => trans-Hex-2-enoyl-[acp]. (3R)-3-Hydroxyhexanoyl-[acyl-carrier protein] <=> trans-Hex-2-enoyl-[acp] + H2O (R04954, EC 4.2.1.59). Catalysed by 3-hydroxyacyl-[acyl-carrier-protein] dehydratase: PCHAS_1342800.
8) trans-Hex-2-enoyl-[acp] => Hexanoyl-[acp]. Hexanoyl-[acp] + NAD+ <=> trans-Hex-2-enoyl-[acp] + NADH + H+ (R04955, EC 1.3.1.9). Catalysed by enoyl-[acyl-carrier protein] reductase I: PCHAS_1230500. Alternatively: Hexanoyl-[acp] + NADP+ <=> trans-Hex-2-enoyl-[acp] + NADPH + H+ (R04956, EC 1.3.1.10). Catalysed by enoyl-[acyl-carrier protein] reductase I: PCHAS_1230500.
9) Hexanoyl-[acp] + Malonyl-[acyl-carrier protein] => 3-Oxooctanoyl-[acp]. Hexanoyl-[acp] + Malonyl-[acyl-carrier protein] <=> 3-Oxooctanoyl-[acp] + CO2 + Acyl-carrier protein (R04957, EC 2.3.1.179). Catalysed by 3-oxoacyl-[acyl-carrier-protein] synthase II: PCHAS_1124600.
10) 3-Oxooctanoyl-[acp] => (3R)-3-Hydroxyoctanoyl-[acyl-carrier protein]. (3R)-3-Hydroxyoctanoyl-[acyl-carrier protein] + NADP+ <=> 3-Oxooctanoyl-[acp] + NADPH + H+ (R04536, EC 1.1.1.100). Catalysed by 3-oxoacyl-[acyl-carrier protein] reductase: PCHAS_0824100.
11) (3R)-3-Hydroxyoctanoyl-[acyl-carrier protein] => trans-Oct-2-enoyl-[acp]. (3R)-3-Hydroxyoctanoyl-[acyl-carrier protein] <=> trans-Oct-2-enoyl-[acp] + H2O (R04537, EC 4.2.1.59). Catalysed by 3-hydroxyacyl-[acyl-carrier-protein] dehydratase: PCHAS_1342800.
12) trans-Oct-2-enoyl-[acp] => Octanoyl-[acp]. Octanoyl-[acp] + NAD+ <=> trans-Oct-2-enoyl-[acp] + NADH + H+ (R04958, EC 1.3.1.9). Catalysed by enoyl-[acyl-carrier protein] reductase I: PCHAS_1230500. Alternatively: Octanoyl-[acp] + NADP+ <=> trans-Oct-2-enoyl-[acp] + NADPH + H+ (R04959, EC 1.3.1.10). Catalysed by enoyl-[acyl-carrier protein] reductase I: PCHAS_1230500.
13) Octanoyl-[acp] + Malonyl-[acyl-carrier protein] => 3-Oxodecanoyl-[acp]. Octanoyl-[acp] + Malonyl-[acyl-carrier protein] <=> 3-Oxodecanoyl-[acp] + CO2 + Acyl-carrier protein (R04960, EC 2.3.1.179). Catalysed by 3-oxoacyl-[acyl-carrier-protein] synthase II: PCHAS_1124600.
14) 3-Oxodecanoyl-[acp] => (3R)-3-Hydroxydecanoyl-[acyl-carrier protein]. (3R)-3-Hydroxydecanoyl-[acyl-carrier protein] + NADP+ <=> 3-Oxodecanoyl-[acp] + NADPH (R04534, EC 1.1.1.100). Catalysed by 3-oxoacyl-[acyl-carrier protein] reductase: PCHAS_0824100.
15) (3R)-3-Hydroxydecanoyl-[acyl-carrier protein] => trans-Dec-2-enoyl-[acp]. (3R)-3-Hydroxydecanoyl-[acyl-carrier protein] <=> trans-Dec-2-enoyl-[acp] + H2O (R04535, EC 4.2.1.59). Catalysed by 3-hydroxyacyl-[acyl-carrier-protein] dehydratase: PCHAS_1342800.
16) trans-Dec-2-enoyl-[acp] => Decanoyl-[acp]. Decanoyl-[acp] + NAD+ <=> trans-Dec-2-enoyl-[acp] + NADH + H+ (R04961, EC 1.3.1.9). Catalysed by enoyl-[acyl-carrier protein] reductase I: PCHAS_1230500. Alternatively: Decanoyl-[acp] + NADP+ <=> trans-Dec-2-enoyl-[acp] + NADPH + H+ (R04962, EC 1.3.1.10). Catalysed by enoyl-[acyl-carrier protein] reductase I: PCHAS_1230500.
17) Decanoyl-[acp] + Malonyl-[acyl-carrier protein] => 3-Oxododecanoyl-[acp]. Decanoyl-[acp] + Malonyl-[acyl-carrier protein] <=> 3-Oxododecanoyl-[acp] + CO2 + Acyl-carrier protein (R04963, EC 2.3.1.179). Catalysed by 3-oxoacyl-[acyl-carrier-protein] synthase II: PCHAS_1124600.
18) 3-Oxododecanoyl-[acp] => (3R)-3-Hydroxydodecanoyl-[acyl-carrier protein]. (3R)-3-Hydroxydodecanoyl-[acyl-carrier protein] + NADP+ <=> 3-Oxododecanoyl-[acp] + NADPH + H+ (R04964, EC 1.1.1.100). Catalysed by 3-oxoacyl-[acyl-carrier protein] reductase: PCHAS_0824100.
19) (3R)-3-Hydroxydodecanoyl-[acyl-carrier protein] => trans-Dodec-2-enoyl-[acp]. (3R)-3-Hydroxydodecanoyl-[acyl-carrier protein] <=> trans-Dodec-2-enoyl-[acp] + H2O (R04965, EC 4.2.1.59). Catalysed by 3-hydroxyacyl-[acyl-carrier-protein] dehydratase: PCHAS_1342800.
20) trans-Dodec-2-enoyl-[acp] => Dodecanoyl-[acyl-carrier protein]. Dodecanoyl-[acyl-carrier protein] + NAD+ <=> trans-Dodec-2-enoyl-[acp] + NADH + H+ (R04724, EC 1.3.1.9). Catalysed by enoyl-[acyl-carrier protein] reductase I: PCHAS_1230500. Alternatively: Dodecanoyl-[acyl-carrier protein] + NADP+ <=> trans-Dodec-2-enoyl-[acp] + NADPH + H+ (R04725, EC 1.3.1.10). Catalysed by enoyl-[acyl-carrier protein] reductase I: PCHAS_1230500.
21) Dodecanoyl-[acyl-carrier protein] + Malonyl-[acyl-carrier protein] => 3-Oxotetradecanoyl-[acp]. Dodecanoyl-[acyl-carrier protein] + Malonyl-[acyl-carrier protein] <=> 3-Oxotetradecanoyl-[acp] + CO2 + Acyl-carrier protein (R04726, EC 2.3.1.179). Catalysed by 3-oxoacyl-[acyl-carrier-protein] synthase II: PCHAS_1124600.
22) 3-Oxotetradecanoyl-[acp] => (3R)-3-Hydroxytetradecanoyl-[acyl-carrier protein]. (3R)-3-Hydroxytetradecanoyl-[acyl-carrier protein] + NADP+ <=> 3-Oxotetradecanoyl-[acp] + NADPH + H+ (R04566, EC 1.1.1.100). Catalysed by 3-oxoacyl-[acyl-carrier protein] reductase: PCHAS_0824100.
23) (3R)-3-Hydroxytetradecanoyl-[acyl-carrier protein] => trans-Tetradec-2-enoyl-[acp]. (3R)-3-Hydroxytetradecanoyl-[acyl-carrier protein] <=> trans-Tetradec-2-enoyl-[acp] + H2O (R04568, EC 4.2.1.59). Catalysed by 3-hydroxyacyl-[acyl-carrier-protein] dehydratase: PCHAS_1342800.
24) trans-Tetradec-2-enoyl-[acp] => Tetradecanoyl-[acp]. Tetradecanoyl-[acp] + NAD+ <=> trans-Tetradec-2-enoyl-[acp] + NADH + H+ (R04966, EC 1.3.1.9). Catalysed by enoyl-[acyl-carrier protein] reductase I: PCHAS_1230500. Alternatively: Tetradecanoyl-[acp] + NADP+ <=> trans-Tetradec-2-enoyl-[acp] + NADPH + H+ (R04967, EC 1.3.1.10). Catalysed by enoyl-[acyl-carrier protein] reductase I: PCHAS_1230500.
25) Tetradecanoyl-[acp] + Malonyl-[acyl-carrier protein] => 3-Oxohexadecanoyl-[acp]. Tetradecanoyl-[acp] + Malonyl-[acyl-carrier protein] <=> 3-Oxohexadecanoyl-[acp] + CO2 + Acyl-carrier protein (R04968, EC 2.3.1.179). Catalysed by 3-oxoacyl-[acyl-carrier-protein] synthase II: PCHAS_1124600.
26) 3-Oxohexadecanoyl-[acp] => (3R)-3-Hydroxypalmitoyl-[acyl-carrier protein]. (3R)-3-Hydroxypalmitoyl-[acyl-carrier protein] + NADP+ <=> 3-Oxohexadecanoyl-[acp] + NADPH + H+ (R04543, EC 1.1.1.100). Catalysed by 3-oxoacyl-[acyl-carrier protein] reductase: PCHAS_0824100.
27) (3R)-3-Hydroxypalmitoyl-[acyl-carrier protein] => trans-Hexadec-2-enoyl-[acp]. (3R)-3-Hydroxypalmitoyl-[acyl-carrier protein] <=> trans-Hexadec-2-enoyl-[acp] + H2O (R04544, EC 4.2.1.59). Catalysed by 3-hydroxyacyl-[acyl-carrier-protein] dehydratase: PCHAS_1342800.
28) trans-Hexadec-2-enoyl-[acp] => Hexadecanoyl-[acp]. Hexadecanoyl-[acp] + NAD+ <=> trans-Hexadec-2-enoyl-[acp] + NADH + H+ (R04969, EC 1.3.1.9). Catalysed by enoyl-[acyl-carrier protein] reductase I: PCHAS_1230500. Alternatively: Hexadecanoyl-[acp] + NADP+ <=> trans-Hexadec-2-enoyl-[acp] + NADPH + H+ (R04970, EC 1.3.1.10). Catalysed by enoyl-[acyl-carrier protein] reductase I: PCHAS_1230500.

[Reaction sequence 2 (genes listed for only part of it)]
1) Acetyl-CoA => Malonyl-CoA. ATP + Acetyl-CoA + HCO3- <=> ADP + Orthophosphate + Malonyl-CoA (R00742, EC 6.4.1.2). Catalysed by acetyl-CoA carboxylase / biotin carboxylase 1: PCHAS_1337400.
2) Malonyl-CoA => Malonyl-[acyl-carrier protein]. Malonyl-CoA + Acyl-carrier protein <=> CoA + Malonyl-[acyl-carrier protein] (R01626, EC 2.3.1.39). Catalysed by [acyl-carrier-protein] S-malonyltransferase: PCHAS_1412400.
3) From the substrate of step 1: Acetyl-CoA => Acetyl-[acyl-carrier protein]. Reaction R01624.
4) Acetyl-[acyl-carrier protein] + Malonyl-[acyl-carrier protein] => Acetoacetyl-[acp]. Reaction R04355 (PCHAS_1124600), as in step 1 of reaction sequence 1.
* Alternative to steps 3-4: Acetyl-CoA + Malonyl-[acyl-carrier protein] => Acetoacetyl-[acp]. Acetyl-CoA + Malonyl-[acyl-carrier protein] <=> Acetoacetyl-[acp] + CoA + CO2 (R10707, EC 2.3.1.180). Catalysed by 3-oxoacyl-[acyl-carrier-protein] synthase III: PCHAS_0310400.

[Further reactions]
* 3-Oxohexanoyl-CoA <=> Butanoyl-CoA + Acetyl-CoA. Acetyl-CoA + Butanoyl-CoA <=> CoA + 3-Oxohexanoyl-CoA (R01177, EC 2.3.1.9). Catalysed by acetyl-CoA C-acetyltransferase: PCHAS_1317900.
* Acetoacetyl-CoA <=> Acetyl-CoA. 2 Acetyl-CoA <=> CoA + Acetoacetyl-CoA (R00238, EC 2.3.1.9). Catalysed by acetyl-CoA C-acetyltransferase: PCHAS_1317900.
* Hexadecanoic acid => Palmitoyl-CoA. ATP + Hexadecanoic acid + CoA <=> AMP + Palmitoyl-CoA + Diphosphate (R01280, EC 6.2.1.3). Catalysed by long-chain-fatty-acid---CoA ligase: PCHAS_0313900, PCHAS_1000700, PCHAS_1240300, PCHAS_1401700, PCHAS_1455600.
* Hexadecanoyl-[acp] => 3-Oxostearoyl-[acp]. Hexadecanoyl-[acp] + Malonyl-[acyl-carrier protein] <=> 3-Oxostearoyl-[acp] + Acyl-carrier protein + CO2 (R07762, EC 2.3.1.179, 2.3.1.199). Catalysed by 3-oxoacyl-[acyl-carrier-protein] synthase II: PCHAS_1124600; elongation of very long chain fatty acids protein 6: PCHAS_0202700.
* 3-Oxostearoyl-[acp] => (3R)-3-Hydroxyoctadecanoyl-[acyl-carrier protein]. 3-Oxostearoyl-[acp] + NADPH + H+ <=> (3R)-3-Hydroxyoctadecanoyl-[acyl-carrier protein] + NADP+ (R07763, EC 1.1.1.100). Catalysed by 3-oxoacyl-[acyl-carrier protein] reductase: PCHAS_0824100.
* (3R)-3-Hydroxyoctadecanoyl-[acyl-carrier protein] => (2E)-Octadecenoyl-[acp]. (3R)-3-Hydroxyoctadecanoyl-[acyl-carrier protein] <=> (2E)-Octadecenoyl-[acp] + H2O (R07764, EC 2.3.1.-, 4.2.1.-). Catalysed by 3-hydroxyacyl-[acyl-carrier-protein] dehydratase: PCHAS_1342800.
* (2E)-Octadecenoyl-[acp] => Octadecanoyl-[acyl-carrier protein]. (2E)-Octadecenoyl-[acp] + NADH + H+ <=> Octadecanoyl-[acyl-carrier protein] + NAD+ (R07765, EC 1.3.1.9). Catalysed by enoyl-[acyl-carrier protein] reductase I: PCHAS_1230500.
* Palmitoyl-CoA => 3-Oxostearoyl-CoA. Malonyl-CoA + Palmitoyl-CoA <=> 3-Oxostearoyl-CoA + CoA + CO2 (R07758, EC 2.3.1.199). Catalysed by elongation of very long chain fatty acids protein 6: PCHAS_0202700.
* 3-Oxostearoyl-CoA => 3-Hydroxyoctadecanoyl-CoA. 3-Oxostearoyl-CoA + NADPH + H+ <=> 3-Hydroxyoctadecanoyl-CoA + NADP+ (R07759, EC 1.1.1.330). Catalysed by 17beta-estradiol 17-dehydrogenase / very-long-chain 3-oxoacyl-CoA reductase: PCHAS_0522600.
* 3-Hydroxyoctadecanoyl-CoA => (2E)-Octadecenoyl-CoA. 3-Hydroxyoctadecanoyl-CoA <=> (2E)-Octadecenoyl-CoA + H2O (R07760, EC 4.2.1.134). Catalysed by very-long-chain (3R)-3-hydroxyacyl-CoA dehydratase: PCHAS_1351100.
* (2E)-Octadecenoyl-CoA => Stearoyl-CoA. (2E)-Octadecenoyl-CoA + NADPH + H+ <=> Stearoyl-CoA + NADP+ (R07761, EC 1.3.1.93). Catalysed by very-long-chain enoyl-CoA reductase: PCHAS_0714000.
* Links Stearoyl-CoA and Oleoyl-CoA. Stearoyl-CoA + 2 Ferrocytochrome b5 + Oxygen + 2 H+ <=> Oleoyl-CoA + 2 Ferricytochrome b5 + 2 H2O (R02222, EC 1.14.19.1). Catalysed by stearoyl-CoA desaturase (Delta-9 desaturase): PCHAS_1110400.

[Other genes on the map]
* PCHAS_0105300: elongation of very long chain fatty acids protein 4 [K10249; EC 2.3.1.199]

This pathway is Fatty acid metabolism - Plasmodium chabaudi.
KEGG pathway pcb01212
Class: Pathway map

[Modules complete in this genome]
* beta-Oxidation, acyl-CoA synthesis (M00086)
* Fatty acid elongation in endoplasmic reticulum (M00415)
* Fatty acid biosynthesis, initiation (M00082)
* Fatty acid biosynthesis, elongation (M00083)
